Organism: Bacteroides eggerthii 1_2_48FAA
Category: Metabolite Pathway / Metabolic
Propagated by homology from SMP0000926

Summary
The biosynthesis of phosphoribosyl pyrophosphate begins as a product of the pentose phosphate and D-ribose 5-phosphate interaction. When catalyzed with a phosphopentomutase, the product is a ribose 1-phosphate. Ribose 1-phosphate can interact spontaneously with ATP resulting in a release of hydrogen ion, ADP and a ribose 1,5-biphosphate. Ribose 1,5-biphosphate is then phosphorylated through a ribose 1,5-bisphosphokinase resulting in the release of ADP and phosphoribosyl pyrophosphate. Phosphoribosyl pyrophosphate will then participate in the purine nucleotides de novo biosynthesis pathway. Alternatively pentose phosphate and D-ribose 5-phosphate's interaction can be phosphorylated through an ATP driven ribose-phosphate diphosphokinase resulting in a release of a hydrogen ion, an AMP and a phosphoribosyl pyrophosphate which will again participate in the purine nucleotides de novo biosynthesis pathway.

Pathway: PRPP Biosynthesis (SMP0427878)